Gut microbiome atlas model msp_0585: Benzoate degradation
Organism: Methanobrevibacter smithii 1 (metagenomic species pangenome msp_0585)
4 reactions.
The model file names no subsystems; reactions are grouped by the subsystem or pathway that their identifiers have in BiGG, VMH, KEGG or MetaCyc, so a group may be only a fragment of its pathway.

reaction | equation | compartment | EC | gene rule | PMID
rxn00963: 4-hydroxybenzoate,NADPH:oxygen oxidoreductase (1-hydroxylating, | NADPH + O2 + 2 H+ + 4-Hydroxybenzoate -> H2O + NADP + CO2 + Quinol | cytosol | 1.14.13.64 | - | -
rxn01452: (S)-3-Hydroxybutanoyl-CoA:NADP+ oxidoreductase | NADPH + H+ + Acetoacetyl-CoA -> NADP + (S)-3-Hydroxybutyryl-CoA | cytosol | 1.1.1.157 | - | -
rxn02169: Glutaconyl-1-CoA carboxy-lyase | H+ + Glutaconyl-1-CoA -> CO2 + Crotonyl-CoA | cytosol | 4.1.1.70 | - | -
rxn02483: 4-Carboxymuconolactone carboxy-lyase | H+ + 4-Carboxymuconolactone <-> CO2 + 3-oxoadipate-enol-lactone | cytosol | 4.1.1.44 | - | -